Galactose metabolism in Gardnerella vaginalis
Subsystem of 2702.528 (emmamglass/bacterialvaginosis_interactions), a genome-scale metabolic model of Gardnerella vaginalis. It holds 17 reactions and 17 genes.
The model file names no subsystems; reactions are grouped by the subsystem or pathway that their identifiers have in BiGG, VMH, KEGG or MetaCyc, so a group may be only a fragment of its pathway.
Gene identifiers with a prefix, such as cac:CA_C2964, appear to be sequence matches in KEGG and can belong to other species.

1. Protein-N(pai)-phosphohistidine:sugar N(pai)-phosphotransferase, EC 2.7.1.69
   beta-Lactose + Protein N-pros-phosphohistidine <-> Lactose-6-phosphate + Protein histidine  (cytosol)
   Genes: cac:CA_C2964 or scv:A4G25_04595 or lga:LGAS_0343

2. Protein-N(pai)-phosphohistidine:sugar N(pai)-phosphotransferase, EC 2.7.1.69
   Dulcose + Protein N-pros-phosphohistidine <-> Galactitol 1-phosphate + Protein histidine  (cytosol)
   Genes: lpw:LpgJCM5343_17580

3. Lactose galactohydrolase, EC 3.2.1.108
   H2O + beta-Lactose <-> beta D-Galactose + ALPHA-D-GLUCOSE  (cytosol)
   Genes: lrt:LRI_1651 or lru:HMPREF0538_21494 or tsc:TSC_c19250 or lrs:PX52LOC_03356

4. Sucrose Alpha-Glucohydrolase, EC 3.2.1.10, 3.2.1.20, 3.2.1.26
   Sucrose + H2O <-> D-Fructose + ALPHA-D-GLUCOSE  (cytosol)
   Genes: ane:AN27039_2097

5. Melibiose Galactohydrolase, EC 3.2.1.22
   Melibiose + H2O <-> alpha-D-Galactose + ALPHA-D-GLUCOSE  (cytosol)
   Genes: lor:AYI71_00880

6. R06070, EC 3.2.1.-, 3.2.1.22
   Melitose + H2O <-> Sucrose + alpha-D-Galactose  (cytosol)
   Genes: lor:AYI71_00880

7. R03634, EC 3.2.1.22
   Stachyose + H2O <-> Melitose + alpha-D-Galactose  (cytosol)
   Genes: lor:AYI71_00880

8. D-Galactonate hydro-lyase, EC 4.2.1.6
   D-Galactonate -> 2-Dehydro-3-deoxy-D-galactonate + H2O  (cytosol)
   Genes: lali:LA20249_09310 or lpw:LpgJCM5343_10070

9. 4-epimerase, EC 5.1.3.2
   UDP-glucose <-> UDP-galactose  (cytosol)
   Genes: lru:HMPREF0538_21547 or mmac:MSMAC_0175

10. UDP-D-galactopyranose furanomutase, EC 5.4.99.9
   UDP-galactose <-> UDP-D-galacto-1,4-furanose  (cytosol)
   Genes: lru:HMPREF0538_20380

11. UDPglucose:alpha-D-galactose-1-phosphate uridylyltransferase, EC 2.7.7.12
   D-Galactose 1-phosphate + UDP-glucose <-> UDP-galactose + Glucose-1-phosphate  (cytosol)
   Genes: lor:AYI71_02805

12. Manninotriose Galactohydrolase, EC 3.2.1.22
   Manninotriose + H2O <-> Galactose + Melibiose  (cytosol)
   Genes: lor:AYI71_00880

13. Galactosylglycerol Galactohydrolase, EC 3.2.1.22
   Galactosylglycerol + H2O <-> Glycerol + Galactose  (cytosol)
   Genes: lor:AYI71_00880

14. Melibiitol Galactohydrolase, EC 3.2.1.22
   Melibiitol + H2O <-> Galactose + Sorbitol  (cytosol)
   Genes: lor:AYI71_00880

15. Epimelibiose Galactohydrolase, EC 3.2.1.22
   Epimelibiose + H2O <-> D-Mannose + Galactose  (cytosol)
   Genes: lor:AYI71_00880

16. 3-O-Alpha-D-Galactosyl-1D-Myo-Inositol Galactohydrolase, EC 3.2.1.22
   Galactinol + H2O <-> Galactose + L-Inositol  (cytosol)
   Genes: lor:AYI71_00880

17. ATP:D-galactose 1-phosphotransferase, EC 2.7.1.6
   ATP + Galactose <-> ADP + H+ + D-Galactose 1-phosphate  (cytosol)
   Genes: lrr:N134_09415